A KEGG organism pathway
Organism: Escherichia coli APEC O1 (APEC) (Prokaryotes > Bacteria > Enterobacteria > Escherichia)
Projected from a reference pathway through KEGG orthologs, so not all of it need apply to this organism.

## Reaction sequence 1
Step 1: Choline => Betaine aldehyde. Choline + Acceptor <=> Betaine aldehyde + Reduced acceptor (R01025, EC 1.1.99.1). Catalysed by choline dehydrogenase: betA (APECO1_1679).
Step 2: Betaine aldehyde => Betaine. Betaine aldehyde + NAD+ + H2O <=> Betaine + NADH + 2 H+ (R02565, EC 1.2.1.8). Catalysed by betaine-aldehyde dehydrogenase: betB (APECO1_1678). Alternatively: Betaine aldehyde + NADP+ + H2O <=> Betaine + NADPH + 2 H+ (R02566, EC 1.2.1.8). Catalysed by betaine-aldehyde dehydrogenase: betB.

## Reaction sequence 2 (genes listed for only part of it)
Step 1: Tetrahydrofolate <=> 5,10-Methylenetetrahydrofolate. 5,10-Methylenetetrahydrofolate + Glycine + H2O <=> Tetrahydrofolate + L-Serine (R00945, EC 2.1.2.1). Catalysed by glycine hydroxymethyltransferase: glyA (APECO1_3980).
Step 2: 5,10-Methylenetetrahydrofolate <=> 5,10-Methenyltetrahydrofolate. 5,10-Methylenetetrahydrofolate + NADP+ <=> 5,10-Methenyltetrahydrofolate + NADPH (R01220, EC 1.5.1.5). Catalysed by methylenetetrahydrofolate dehydrogenase (NADP+) / methenyltetrahydrofolate cyclohydrolase: folD (APECO1_1486).
Step 3: 5,10-Methenyltetrahydrofolate <=> 10-Formyltetrahydrofolate. 5,10-Methenyltetrahydrofolate + H2O <=> 10-Formyltetrahydrofolate + H+ (R01655, EC 3.5.4.9). Catalysed by methylenetetrahydrofolate dehydrogenase (NADP+) / methenyltetrahydrofolate cyclohydrolase: folD.
Step 4: 10-Formyltetrahydrofolate <=> Tetrahydrofolate. Reaction R00943. No gene is listed for this step.

## Further reactions
* L-Methionine => S-Adenosyl-L-methionine. Orthophosphate + Diphosphate + S-Adenosyl-L-methionine <=> ATP + L-Methionine + H2O (R00177, EC 2.5.1.6). Catalysed by S-adenosylmethionine synthetase: APECO1_2302, metK (APECO1_3589).
* 5-Methyltetrahydrofolate <=> Tetrahydrofolate. 5-Methyltetrahydrofolate + L-Homocysteine <=> Tetrahydrofolate + L-Methionine (R00946, EC 2.1.1.13). Catalysed by 5-methyltetrahydrofolate--homocysteine methyltransferase: metH (APECO1_2458).
* Tetrahydrofolate <=> 5,10-Methylenetetrahydrofolate. [Protein]-S8-aminomethyldihydrolipoyllysine + Tetrahydrofolate <=> Dihydrolipoylprotein + 5,10-Methylenetetrahydrofolate + Ammonia (R04125, EC 2.1.2.10). Catalysed by glycine cleavage system T protein (aminomethyltransferase): gcvT (APECO1_3623).
* 5,10-Methylenetetrahydrofolate <=> Dihydrofolate. dUMP + 5,10-Methylenetetrahydrofolate <=> Dihydrofolate + dTMP (R02101, EC 2.1.1.45). Catalysed by thymidylate synthase: thyA (APECO1_3678).
* Dihydrofolate <=> Tetrahydrofolate. Tetrahydrofolate + NAD+ <=> Dihydrofolate + NADH + H+ (R00936, EC 1.5.1.3). Catalysed by dihydrofolate reductase: folA (APECO1_1934); dihydromonapterin reductase / dihydrofolate reductase: ydgB (APECO1_689).
* Dihydrofolate <=> Tetrahydrofolate. Tetrahydrofolate + NADP+ <=> Dihydrofolate + NADPH + H+ (R00939, EC 1.5.1.3). Catalysed by dihydrofolate reductase: folA; dihydromonapterin reductase / dihydrofolate reductase: ydgB.
* 5,10-Methylenetetrahydrofolate => 5-Methyltetrahydrofolate. 5-Methyltetrahydrofolate + NAD+ <=> 5,10-Methylenetetrahydrofolate + NADH + H+ (R07168, EC 1.5.1.54). Catalysed by methylenetetrahydrofolate reductase (NADH): metF (APECO1_2525).
* 5,10-Methenyltetrahydrofolate => Folinic acid. Folinic acid <=> 5,10-Methenyltetrahydrofolate + H2O (R02300, EC 2.1.2.10). Catalysed by glycine cleavage system T protein (aminomethyltransferase): gcvT.
* Folinic acid => 5,10-Methenyltetrahydrofolate. ATP + Folinic acid + H+ <=> ADP + Orthophosphate + 5,10-Methenyltetrahydrofolate (R02301, EC 6.3.3.2). Catalysed by 5-formyltetrahydrofolate cyclo-ligase: APECO1_3617.
* 5,10-Methenyltetrahydrofolate => Tetrahydrofolate. 5'-Phosphoribosylglycinamide + 5,10-Methenyltetrahydrofolate + H2O <=> 5'-Phosphoribosyl-N-formylglycinamide + Tetrahydrofolate (R04326, EC 2.1.2.2). Catalysed by phosphoribosylglycinamide formyltransferase 1: purN (APECO1_4069).
* 10-Formyltetrahydrofolate => Tetrahydrofolate. 10-Formyltetrahydrofolate + H2O <=> Formate + Tetrahydrofolate (R00944, EC 3.5.1.10). Catalysed by formyltetrahydrofolate deformylase: purU (APECO1_346).
* 10-Formyltetrahydrofolate <=> Tetrahydrofolate. 10-Formyltetrahydrofolate + 5'-Phosphoribosylglycinamide <=> Tetrahydrofolate + 5'-Phosphoribosyl-N-formylglycinamide (R04325, EC 2.1.2.2). Catalysed by phosphoribosylglycinamide formyltransferase 1: purN.
* 10-Formyltetrahydrofolate <=> Tetrahydrofolate. 10-Formyltetrahydrofolate + 1-(5'-Phosphoribosyl)-5-amino-4-imidazolecarboxamide <=> Tetrahydrofolate + 1-(5'-Phosphoribosyl)-5-formamido-4-imidazolecarboxamide (R04560, EC 2.1.2.3). Catalysed by phosphoribosylaminoimidazolecarboxamide formyltransferase / IMP cyclohydrolase: purH (APECO1_2469).
* Folate => Tetrahydrofolate. Tetrahydrofolate + 2 NAD+ <=> Folate + 2 NADH + 2 H+ (R00937, EC 1.5.1.3). Catalysed by dihydrofolate reductase: folA.
* Folate => Tetrahydrofolate. Tetrahydrofolate + 2 NADP+ <=> Folate + 2 NADPH + 2 H+ (R00940, EC 1.5.1.3). Catalysed by dihydrofolate reductase: folA.
* Folate <=> Dihydrofolate. Dihydrofolate + NAD+ <=> Folate + NADH + H+ (R02235, EC 1.5.1.3). Catalysed by dihydrofolate reductase: folA.
* Folate <=> Dihydrofolate. Dihydrofolate + NADP+ <=> Folate + NADPH + H+ (R02236, EC 1.5.1.3). Catalysed by dihydrofolate reductase: folA.

## Other genes on the map
* gcvP (APECO1_3625): glycine dehydrogenase [K00281; EC 1.4.4.2]
* lpd (APECO1_1869): dihydrolipoamide dehydrogenase [K00382; EC 1.8.1.4]
* APECO1_2408: subunit of 2-oxoglutarate dehydrogenase [K00382; EC 1.8.1.4]
* gcvH (APECO1_3624): glycine cleavage system protein H [K02437]

This pathway is One carbon pool by folate - Escherichia coli APEC O1 (APEC).
KEGG pathway ecv00670
Class: Metabolism > Metabolism of cofactors and vitamins

## Modules complete in this genome
* Tetrahydrofolate biosynthesis, GTP => THF (M00126)
* Betaine biosynthesis, choline => betaine (M00555)
* Glycine cleavage system (M00621)
